1840518.6 (emmamglass/bacterialvaginosis_interactions): Purine metabolism
Organism: Gardnerella sp. 30-4
63 reactions and 56 genes.
The model file names no subsystems; reactions are grouped by the subsystem or pathway that their identifiers have in BiGG, VMH, KEGG or MetaCyc, so a group may be only a fragment of its pathway.
Identifiers like aba:Acid345_2395 are KEGG genes, often of other species, which seem to stand in for this genome's matching genes.

- ATP -> cAMP + PPi + H+ in the cytosol. Adenylate Cyclase, Nucleus (EC 4.6.1.1), encoded by aba:Acid345_2395 or ter:Tery_3412 or lfs:HFV01_24045 or arp:NIES39_A07050.
- GTP -> cGMP + PPi + H+ in the cytosol. Guanylate Cyclase, Nucleus (EC 4.6.1.1, 4.6.1.2), encoded by aba:Acid345_2395 or ter:Tery_3412 or lfs:HFV01_24045 or arp:NIES39_A07050.
- H2O + AMP -> Adenosine + Phosphate in the cytosol. 5'-Nucleotidase (EC 3.1.3.5), encoded by bana:BARAN1_0251.
- H2O + Adenosine <-> Adenine + beta-D-Ribofuranose in the cytosol. N-Ribosyladenine Ribohydrolase (EC 3.2.2.1, 3.2.2.7), encoded by gvg:HMPREF0421_21146.
- Adenine + PRPP -> PPi + AMP + H+ in the cytosol. ADENPRIBOSYLTRAN-RXN (EC 2.4.2.7, 2.4.2.8), encoded by gva:HMPREF0424_0834 or gva:HMPREF0424_1133 or syf:Synpcc7942_2454.
- H2O + AMP <-> alpha-D-Ribose 5-phosphate + Adenine in the cytosol. Amp Phosphoribohydrolase (EC 3.2.2.4), encoded by xpo:XPG1_2741.
- H2O + Inosine <-> HYXN + beta-D-Ribofuranose in the cytosol. Inosinase (EC 3.2.2.1, 3.2.2.2), encoded by gvg:HMPREF0421_21146.
- HYXN + PRPP -> PPi + H+ + IMP in the cytosol. Hypoxanthine Phosphoribosyltransferase (EC 2.4.2.8), encoded by gva:HMPREF0424_1133.
- IMP + H2O + NAD <-> XMP + NADH + H+ in the cytosol. IMP dehydrogenase (EC 1.1.1.205), encoded by gva:HMPREF0424_1082 or gva:HMPREF0424_0814.
- H2O + XMP -> Xanthosine + Phosphate in the cytosol. Xanthosine 5'-Phosphate Phosphohydrolase (EC 3.1.3.5), encoded by bana:BARAN1_0251.
- H2O + Xanthosine <-> D-Ribose + XAN in the cytosol. RXN0-363 (EC 3.2.2.1, 3.2.2.8), encoded by gvg:HMPREF0421_21146.
- XAN + PRPP -> PPi + H+ + XMP in the cytosol. Xmp:Pyrophosphate Phosphoribosyltransferase (EC 2.4.2.22, 2.4.2.8), encoded by gva:HMPREF0424_1133 or gva:HMPREF0424_0364.
- ATP + NH3 + XMP -> PPi + AMP + 3 H+ + GMP in the cytosol. Gmp Synthetase (EC 6.3.4.1, 6.3.5.2), encoded by gva:HMPREF0424_0626.
- GMP + ATP + H+ <-> GDP + ADP in the cytosol. Guanylate Kinase (EC 2.7.4.8), encoded by gva:HMPREF0424_0915.
- H2O + GMP <-> Guanosine + Phosphate in the cytosol. 5'-AMP nucleotidase (EC 3.1.3.5), encoded by bana:BARAN1_0251.
- H2O + Guanosine <-> Guanine + beta-D-Ribofuranose in the cytosol. Guanosine ribohydrolase (EC 3.2.2.1), encoded by gvg:HMPREF0421_21146.
- Guanine + PRPP -> PPi + H+ + GMP in the cytosol. Diphosphate 5-Phospho-Alpha-D-Ribosyltransferase (EC 2.4.2.22, 2.4.2.7, 2.4.2.8), encoded by gva:HMPREF0424_0834 or gva:HMPREF0424_1133 or syf:Synpcc7942_2454 or gva:HMPREF0424_0364.
- H2O + H+ + Guanine -> NH3 + XAN in the cytosol. Guanine Deaminase (EC 3.5.4.3), encoded by rru:Rru_A0650.
- H2O + ATP + L-Glutamine + XMP -> PPi + AMP + L-Glutamate + 3 H+ + GMP in the cytosol. GMP synthase (EC 6.3.5.2), encoded by gva:HMPREF0424_0626.
- H2O + IMP <-> Inosine + Phosphate in the cytosol. 5'-AMP nucleotidase (EC 3.1.3.5, 3.1.3.99), encoded by bana:BARAN1_0251.
- GTP + L-Aspartate + IMP -> Phosphate + GDP + 2 H+ + Adenylosuccinate in the cytosol. ADENYLOSUCCINATE-SYNTHASE-RXN (EC 6.3.4.4), encoded by gva:HMPREF0424_0115.
- Adenylosuccinate <-> AMP + Fumarate in the cytosol. 6-N-(1,2-dicarboxyethyl)AMP AMP-lyase (EC 4.3.2.2), encoded by gva:HMPREF0424_0707 or splu:LK06_002835.
- SAICAR <-> AICAR + Fumarate in the cytosol. 6-N-(1,2-Dicarboxyethyl)Amp Amp-Lyase (EC 4.3.2.2), encoded by gva:HMPREF0424_0707 or splu:LK06_002835.
- 10-Formyltetrahydrofolate + AICAR <-> FAICAR + Tetrahydrofolate in the cytosol. 10-Formyltetrahydrofolate:5'-phosphoribosyl-5-amino-4- (EC 2.1.2.3), encoded by gva:HMPREF0424_0832.
- 10-Formyltetrahydrofolate + GAR <-> H+ + Tetrahydrofolate + N-Formyl-GAR in the cytosol. Phosphoribosylglycinamide Formyltransferase (EC 2.1.2.2), encoded by gva:HMPREF0424_1029.
- N-Formyl-GAR + H2O + ATP + L-Glutamine -> ADP + Phosphate + L-Glutamate + H+ + 5'-Phosphoribosylformylglycinamidine in the cytosol. Phosphoribosylformylglycinamidine Synthase (EC 6.3.5.3), encoded by gva:HMPREF0424_1031.
- ATP + 5'-Phosphoribosylformylglycinamidine <-> ADP + Phosphate + AIR + H+ in the cytosol. Phosphoribosylformylglycinamidine Cyclo-Ligase (EC 6.3.3.1), encoded by ruk:A4V00_16220 or erm:EYR00_11420 or gva:HMPREF0424_1033 or clt:CM240_2724.
- ATP + H2CO3 + AIR -> 5-phosphoribosyl-5-carboxyaminoimidazole + ADP + Phosphate + 2 H+ in the cytosol. 5-Amino-1-(5-Phospho-D-Ribosyl)Imidazole:Carbon-Dioxide Ligase (Adp-Forming) (EC 6.3.4.18), encoded by gva:HMPREF0424_1039.
- FAICAR -> H2O + IMP in the cytosol. IMP 1,2-hydrolase (decyclizing) (EC 2.1.2.3, 3.5.4.10), encoded by gva:HMPREF0424_0832.
- dAMP + H2O -> Deoxyadenosine + Phosphate in the cytosol. 2'-Deoxyadenosine 5'-monophosphate phosphohydrolase (EC 3.1.3.5), encoded by bana:BARAN1_0251.
- H2O + ATP -> ADP + Phosphate + H+ in the cytosol. 3.6.4.9-RXN (EC 3.6.1.15, 3.6.1.3, 3.6.1.5), encoded by opr:Ocepr_0567 or sta:STHERM_c14920 or cki:Calkr_2296 or cmq:B840_02390.
- dITP + H2O -> dIMP + PPi + 2 H+ in the cytosol. 2'-Deoxyinosine-5'-triphosphate pyrophosphohydrolase (EC 3.6.1.-, 3.6.1.19), encoded by cst:CLOST_0588 or gva:HMPREF0424_0340.
- H2O + GTP -> PPi + 2 H+ + GMP in the cytosol. GTP diphosphohydrolase (diphosphate-forming) (EC 3.6.1.19, 3.6.1.8), encoded by cst:CLOST_0588 or gva:HMPREF0424_0340.
- ITP + H2O -> PPi + 2 H+ + IMP in the cytosol. Inosine 5'-triphosphate pyrophosphohydrolase (EC 3.6.1.-, 3.6.1.19, 3.6.1.8), encoded by cst:CLOST_0588 or gva:HMPREF0424_0340.
- ATP + GTP <-> Guanosine 5'-triphosphate,3'-diphosphate + AMP + 2 H+ in the cytosol. Gtp Diphosphokinase (EC 2.7.6.5), encoded by gva:HMPREF0424_0704 or gva:HMPREF0424_1091.
- H2O + Guanosine 5'-triphosphate,3'-diphosphate -> Phosphate + H+ + Guanosine 3',5'-bis(diphosphate) in the cytosol. Guanosine-5'-Triphosphate,3'-Diphosphate Pyrophosphatase (EC 3.6.1.11, 3.6.1.40), encoded by gva:HMPREF0424_0667.
- Guanosine 3',5'-bis(diphosphate) + H2O -> PPi + GDP in the cytosol. Guanosine-3',5'-bis(diphosphate) 3'-pyrophosphohydrolase (EC 3.1.7.2), encoded by gva:HMPREF0424_0704.
- APS + ATP -> Sulfate + AppppA + H+ in the cytosol. APS:ATP adenylyltransferase (EC 2.7.7.53), encoded by noy:EXE57_16890.
- H2O + AppppA <-> ATP + AMP + H+ in the cytosol. P1,P4-Bis(5'-Adenosyl)-Tetraphosphate Adenylohydrolase (EC 3.6.1.17, 3.6.1.61), encoded by pas:Pars_2202.
- ATP + ADP -> Phosphate + H+ + AppppA in the cytosol. ADP:ATP adenylyltransferase (EC 2.7.7.53), encoded by noy:EXE57_16890.
- 5-Amino-4-imidazolecarboxyamide + PRPP -> AICAR + PPi + H+ in the cytosol. 1-(5'-Phosphoribosyl)-5-Amino-4-Imidazolecarboxamide:Pyrophosphate Phosphoribosyltransferase (EC 2.4.2.7), encoded by gva:HMPREF0424_0834 or syf:Synpcc7942_2454.
- PPi + APS -> ATP + Sulfate in the cytosol. Sulfate Adenylyltransferase (EC 2.7.7.4), encoded by rpe:RPE_1761 or pmob:HG718_01310 or azt:TSH58p_03810 or abq:ABAZ39_06030 or gak:X907_0578 or bsym:CIT39_26695.
- ATP + APS <-> 3-phosphoadenylylsulfate + ADP + H+ in the cytosol. Adenylylsulfate Kinase (EC 2.7.1.25), encoded by rpe:RPE_1761 or pmob:HG718_01310 or azt:TSH58p_03810 or abq:ABAZ39_06030 or gak:X907_0578 or bsym:CIT39_26695.
- GDP + trdrd <-> H2O + dGDP + trdox in the cytosol. 2'-Deoxyguanosine 5'-diphosphate:oxidized-thioredoxin (EC 1.17.4.1), encoded by gvg:HMPREF0421_21333 or gva:HMPREF0424_0177 or kcr:Kcr_0134.
- dGMP + ATP + H+ <-> dGDP + ADP in the cytosol. Dgmp Phosphotransferase (EC 2.7.4.12, 2.7.4.8), encoded by gva:HMPREF0424_0915.
- Phosphoenolpyruvate + H+ + dGDP <-> Pyruvate + dGTP in the cytosol. dATP:pyruvate O2-phosphotransferase (EC 2.7.1.40), encoded by gva:HMPREF0424_0607.
- GDP + Phosphoenolpyruvate + H+ <-> Pyruvate + GTP in the cytosol. GTP:pyruvate 2-O-phosphotransferase (EC 2.7.1.40), encoded by gva:HMPREF0424_0607.
- Phosphoenolpyruvate + H+ + dADP <-> dATP + Pyruvate in the cytosol. dATP:pyruvate 2-O-phosphotransferase (EC 2.7.1.40), encoded by gva:HMPREF0424_0607.
- dGTP + H2O -> PPi + 2 H+ + dGMP in the cytosol. 2'-Deoxyguanosine 5'-triphosphate diphosphohydrolase (EC 3.6.1.-, 3.6.1.19), encoded by cst:CLOST_0588 or gva:HMPREF0424_0340.
- H2O + dGMP -> Deoxyguanosine + Phosphate in the cytosol. 2'-Deoxyguanosine 5'-monophosphate phosphohydrolase (EC 3.1.3.5), encoded by bana:BARAN1_0251.
- H2O + dGTP <-> Triphosphate + Deoxyguanosine + H+ in the cytosol. dGTP triphosphohydrolase (EC 3.1.5.1), encoded by gva:HMPREF0424_1051.
- ADP + trdrd <-> dADP + H2O + trdox in the cytosol. 2'-Deoxyadenosine 5'-diphosphate:oxidized-thioredoxin (EC 1.17.4.1), encoded by gvg:HMPREF0421_21333 or gva:HMPREF0424_0177 or kcr:Kcr_0134.
- ATP + H+ + dAMP <-> ADP + dADP in the cytosol. Atp:Damp Phosphotransferase (EC 2.7.4.11, 2.7.4.3), encoded by gva:HMPREF0424_0272.
- H2O + L-Glutamine + PRPP -> 5-Phosphoribosylamine + PPi + L-Glutamate + H+ in the cytosol. Glutamine Ribosylpyrophosphate 5-Phosphate Amidotransferase (EC 2.4.2.14), encoded by gva:HMPREF0424_1032.
- ATP + Glycine + 5-Phosphoribosylamine -> ADP + Phosphate + H+ + GAR in the cytosol. Phosphoribosylglycinamide Synthetase (EC 6.3.4.13), encoded by gva:HMPREF0424_1034.
- 5'-Phosphoribosyl-4-carboxy-5-aminoimidazole -> 5-phosphoribosyl-5-carboxyaminoimidazole + H+ in the cytosol. 5-carboxyamino-1-(5-phospho-D-ribosyl)imidazole carboxymutase (EC 5.4.99.18), encoded by gva:HMPREF0424_1038.
- ATP + L-Aspartate + 5'-Phosphoribosyl-4-carboxy-5-aminoimidazole -> ADP + Phosphate + 2 H+ + SAICAR in the cytosol. Phosphoribosylaminoimidazole-Succinocarboxamide Synthetase (EC 6.3.2.6), encoded by gva:HMPREF0424_1030.
- (S)-(+)-allantoin + H2O -> H+ + Allantoate in the cytosol. Allantoinase (EC 3.5.2.5), encoded by gva:HMPREF0424_0775.
- Allantoate + H2O + 2 H+ <-> Ureidoglycine + CO2 + NH3 in the cytosol. Allantoate deiminase (EC 3.5.3.9), encoded by gva:HMPREF0424_0773.
- ATP + AMP + H+ <-> 2 ADP in the cytosol. Adenylokinase (EC 2.7.4.3), encoded by gva:HMPREF0424_0272.
- XppppX + H2O -> H+ + XMP + XTP in the cytosol. P1,P4-Bis(5'-nucleosyl)-tetraphosphate nucleotidohydrolase (EC 3.6.1.17), encoded by pas:Pars_2202.
- XTP + H2O -> PPi + 2 H+ + XMP in the cytosol. XTP pyrophosphohydrolase (EC 3.6.1.-, 3.6.1.19, 3.6.1.66), encoded by cst:CLOST_0588 or gva:HMPREF0424_0340.
- GppppG + H2O -> GTP + H+ + GMP in the cytosol. Bis(5'-Nucleosyl)-Tetraphosphatase (Asymmetrical) (EC 3.6.1.17), encoded by pas:Pars_2202.

Genes: ruk:A4V00_16220, erm:EYR00_11420, gva:HMPREF0424_1033, clt:CM240_2724, gva:HMPREF0424_0915, aba:Acid345_2395, ter:Tery_3412, lfs:HFV01_24045, arp:NIES39_A07050, gva:HMPREF0424_1082, gva:HMPREF0424_0814, gva:HMPREF0424_1031, bana:BARAN1_0251, opr:Ocepr_0567, sta:STHERM_c14920, cki:Calkr_2296, cmq:B840_02390, gva:HMPREF0424_0707, splu:LK06_002835, gva:HMPREF0424_0832, cst:CLOST_0588, gva:HMPREF0424_0340, gva:HMPREF0424_0704, gva:HMPREF0424_1091, noy:EXE57_16890, gva:HMPREF0424_0834, gva:HMPREF0424_1133, syf:Synpcc7942_2454, gva:HMPREF0424_0364, rpe:RPE_1761, pmob:HG718_01310, azt:TSH58p_03810, abq:ABAZ39_06030, gak:X907_0578, bsym:CIT39_26695, gva:HMPREF0424_0626, gva:HMPREF0424_0773, gvg:HMPREF0421_21146, gvg:HMPREF0421_21333, gva:HMPREF0424_0177, kcr:Kcr_0134, gva:HMPREF0424_0115, gva:HMPREF0424_1029, gva:HMPREF0424_1032, gva:HMPREF0424_0607, rru:Rru_A0650, gva:HMPREF0424_1038, gva:HMPREF0424_1030, xpo:XPG1_2741, gva:HMPREF0424_1034, gva:HMPREF0424_1051, gva:HMPREF0424_0775, gva:HMPREF0424_0272, pas:Pars_2202, gva:HMPREF0424_1039, gva:HMPREF0424_0667